Tyrosine metabolism in Wolbachia pipientis subsp. Culex pipiens (strain wPip)
Subsystem of Path2Models BMID000000141647, a genome-scale metabolic model of Wolbachia pipientis subsp. Culex pipiens (strain wPip). It holds 4 reactions and 2 genes.
The model assigns no subsystems; reactions are grouped by the KEGG pathway of their KEGG reaction, so a group may be only a fragment of its pathway. Arrows are two-way because the pipeline did not curate directions.

1. L-tyrosine:2-oxoglutarate aminotransferase (MNXR32524_i), EC 2.6.1.1, 2.6.1.5, 2.6.1.57, 2.6.1.9
   2-oxoglutarate + L-tyrosine zwitterion <=> 3-(4-hydroxyphenyl)pyruvate + L-glutamate  (intracellular)
   Genes: WPa_0841

2. L-Tyrosine:oxygen oxidoreductase (deaminating) (MNXR14134_i), EC 1.4.3.2
   H(+) + H2O + dioxygen + L-tyrosine zwitterion <=> H(+) + NH4(+) + 3-(4-hydroxyphenyl)pyruvate + hydrogen peroxide  (intracellular)
   Genes: WPa_0841

3. L-tyrosine:pyruvate aminotransferase (MNXR18726_i), EC 2.6.1.58
   pyruvate + L-tyrosine zwitterion <=> 3-(4-hydroxyphenyl)pyruvate + L-alanine zwitterion  (intracellular)
   Genes: WPa_0841

4. R03943 (MNXR41372_i), EC 2.1.1.-
   H(+) + S-adenosyl-L-homocysteine + Hordenine <=> S-adenosyl-L-methionine + N-methyltyraminium  (intracellular)
   Genes: WPa_0942

Genes: WPa_0841, WPa_0942